bin.2 (chinnyy/Gapseq_sponge_MAGs): 3-methylbutanol biosynthesis (engineered)
Organism: an organism or community that the file does not name
4 reactions and 2 genes.

1. (2R,3S)-3-methylmalate:NAD+ oxidoreductase (rxn00735_c0), EC 1.1.1.85
   NAD + D-erythro-3-Methylmalate -> CO2 + NADH + 2-Oxobutyrate  (cytosol)
   Genes: contig_16_1016914_1017780
   KEGG R00994; MetaNetX MNXR106779

2. Glycerol:NAD+ oxidoreductase (rxn00763_c0), EC 1.1.1.21, 1.1.1.139
   NAD + Glycerol <-> H+ + NADH + D-Glyceraldehyde  (cytosol)
   Genes: contig_16_1690767_1690066
   KEGG R01036; MetaNetX MNXR95709

3. 3-Isopropylmalate:NAD+ oxidoreductase (rxn03062_c0), EC 1.1.1.85
   NAD + 3-Isopropylmalate <-> H+ + NADH + 2-isopropyl-3-oxosuccinate  (cytosol)
   Genes: contig_16_1016914_1017780
   KEGG R04426; MetaNetX MNXR100878

4. 3-isopropylmalate dehydrogenase (rxn11245_c0), EC 1.1.1.85
   NAD + 3-Isopropylmalate -> CO2 + NADH + 4MOP  (cytosol)
   Genes: contig_16_1016914_1017780
   KEGG R10052; MetaNetX MNXR113436

Genes: contig_16_1016914_1017780, contig_16_1690767_1690066